One subsystem of ecModel_batch (SysBioChalmers/EnzymeConstrained_humanModels), a genome-scale metabolic model of Homo sapiens: 47 reactions and 11 genes.

1. (No1)
   apo-[ACP] [cytosol] + CoA [cytosol] + 9.9206e-05 prot_Q9NRN7 [extracellular] -> [ACP] [cytosol] + PAP [cytosol]
   Genes: AASDHPPT

2. (arm)
   ATP + pantetheine -> pmet_HMR_4715  (mitochondria)
   Genes: PANK3 or PANK2 or PANK1 or PANK4

3. (No1)
   0.00013103 prot_Q9H999 [extracellular] + pmet_HMR_4715 [mitochondria] -> ADP [mitochondria] + H+ [mitochondria] + phosphopantetheine [mitochondria]
   Genes: PANK3

4. (No1)
   ATP [mitochondria] + H+ [mitochondria] + phosphopantetheine [mitochondria] + 6.109e-05 prot_Q13057 [extracellular] -> dephospho-CoA [mitochondria] + PPi [mitochondria]
   Genes: COASY

5. (No1)
   ATP [mitochondria] + dephospho-CoA [mitochondria] + 6.109e-05 prot_Q13057 [extracellular] -> ADP [mitochondria] + CoA [mitochondria] + H+ [mitochondria]
   Genes: COASY

6. (No2)
   0.00013103 prot_Q9BZ23 [extracellular] + pmet_HMR_4715 [mitochondria] -> ADP [mitochondria] + H+ [mitochondria] + phosphopantetheine [mitochondria]
   Genes: PANK2

7. (No3)
   0.00013103 prot_Q8TE04 [extracellular] + pmet_HMR_4715 [mitochondria] -> ADP [mitochondria] + H+ [mitochondria] + phosphopantetheine [mitochondria]
   Genes: PANK1

8. (No4)
   0.00013103 prot_Q9NVE7 [extracellular] + pmet_HMR_4715 [mitochondria] -> ADP [mitochondria] + H+ [mitochondria] + phosphopantetheine [mitochondria]
   Genes: PANK4

9. (arm)
   ATP + pantothenate -> pmet_HMR_4718  (cytosol)
   Genes: PANK3 or PANK2 or PANK1 or PANK4

10. (No1)
   0.00013103 prot_Q9H999 [extracellular] + pmet_HMR_4718 [cytosol] -> ADP [cytosol] + D-4-phosphopantothenate [cytosol] + H+ [cytosol]
   Genes: PANK3

11. (No1)
   CTP [cytosol] + cysteine [cytosol] + D-4-phosphopantothenate [cytosol] + 0.00052411 prot_Q9HAB8 [extracellular] -> (R)-4-phosphopantothenoyl-cysteine [cytosol] + CMP [cytosol] + H+ [cytosol] + PPi [cytosol]
   Genes: PPCS

12. (No1)
   (R)-4-phosphopantothenoyl-cysteine [cytosol] + H+ [cytosol] + 9.5785e-05 prot_Q96CD2 [extracellular] -> CO2 [cytosol] + phosphopantetheine [cytosol]
   Genes: PPCDC

13. (No1)
   ATP [cytosol] + H+ [cytosol] + phosphopantetheine [cytosol] + 6.109e-05 prot_Q13057 [extracellular] -> dephospho-CoA [cytosol] + PPi [cytosol]
   Genes: COASY

14. (No1)
   ATP [cytosol] + dephospho-CoA [cytosol] + 6.109e-05 prot_Q13057 [extracellular] -> ADP [cytosol] + CoA [cytosol] + H+ [cytosol]
   Genes: COASY

15. (No1)
   dephospho-CoA [cytosol] + H2O [cytosol] + 4.2735e-07 prot_P22413 [extracellular] -> AMP [cytosol] + 2 H+ [cytosol] + phosphopantetheine [cytosol]
   Genes: ENPP1

16. (reversible) (No1)
   dephospho-CoA [cytosol] + PPi [cytosol] + 5.7238e-05 prot_Q13057 [extracellular] -> ATP [cytosol] + H+ [cytosol] + phosphopantetheine [cytosol]
   Genes: COASY

17. (arm)
   (R)-4-phosphopantothenoyl-cysteine + ADP + H+ -> pmet_HMR_4730  (cytosol)
   Genes: PANK3 or PANK2 or PANK1 or PANK4

18. (No1)
   1.0927 prot_Q9H999 [extracellular] + pmet_HMR_4730 [cytosol] -> ATP [cytosol] + N-pantothenoylcysteine [cytosol]
   Genes: PANK3

19. (No1)
   H+ [cytosol] + N-pantothenoylcysteine [cytosol] + 2.1044e-05 prot_Q92947 [extracellular] -> CO2 [cytosol] + pantetheine [cytosol]
   Genes: GCDH

20. (arm)
   ATP + pantetheine -> pmet_HMR_4714  (cytosol)
   Genes: PANK3 or PANK2 or PANK1 or PANK4

21. (No1)
   pmet_HMR_4714 [cytosol] + 0.00013103 prot_Q9H999 [extracellular] -> ADP [cytosol] + H+ [cytosol] + phosphopantetheine [cytosol]
   Genes: PANK3

22. (No2)
   pmet_HMR_4714 [cytosol] + 0.00013103 prot_Q9BZ23 [extracellular] -> ADP [cytosol] + H+ [cytosol] + phosphopantetheine [cytosol]
   Genes: PANK2

23. (No3)
   pmet_HMR_4714 [cytosol] + 0.00013103 prot_Q8TE04 [extracellular] -> ADP [cytosol] + H+ [cytosol] + phosphopantetheine [cytosol]
   Genes: PANK1

24. (No4)
   pmet_HMR_4714 [cytosol] + 0.00013103 prot_Q9NVE7 [extracellular] -> ADP [cytosol] + H+ [cytosol] + phosphopantetheine [cytosol]
   Genes: PANK4

25. (reversible) (arm)
   ATP + N-pantothenoylcysteine -> pmet_HMR_4730_REV  (cytosol)
   Genes: PANK3 or PANK2 or PANK1 or PANK4

26. (reversible) (No1)
   0.00013103 prot_Q9H999 [extracellular] + pmet_HMR_4730_REV [cytosol] -> (R)-4-phosphopantothenoyl-cysteine [cytosol] + ADP [cytosol] + H+ [cytosol]
   Genes: PANK3

27. (reversible) (No2)
   0.00013103 prot_Q9BZ23 [extracellular] + pmet_HMR_4730_REV [cytosol] -> (R)-4-phosphopantothenoyl-cysteine [cytosol] + ADP [cytosol] + H+ [cytosol]
   Genes: PANK2

28. (reversible) (No3)
   0.00013103 prot_Q8TE04 [extracellular] + pmet_HMR_4730_REV [cytosol] -> (R)-4-phosphopantothenoyl-cysteine [cytosol] + ADP [cytosol] + H+ [cytosol]
   Genes: PANK1

29. (reversible) (No4)
   0.00013103 prot_Q9NVE7 [extracellular] + pmet_HMR_4730_REV [cytosol] -> (R)-4-phosphopantothenoyl-cysteine [cytosol] + ADP [cytosol] + H+ [cytosol]
   Genes: PANK4

30. (No2)
   1.0927 prot_Q9BZ23 [extracellular] + pmet_HMR_4730 [cytosol] -> ATP [cytosol] + N-pantothenoylcysteine [cytosol]
   Genes: PANK2

31. (No3)
   1.0927 prot_Q8TE04 [extracellular] + pmet_HMR_4730 [cytosol] -> ATP [cytosol] + N-pantothenoylcysteine [cytosol]
   Genes: PANK1

32. (No4)
   1.0927 prot_Q9NVE7 [extracellular] + pmet_HMR_4730 [cytosol] -> ATP [cytosol] + N-pantothenoylcysteine [cytosol]
   Genes: PANK4

33. (No2)
   0.00013103 prot_Q9BZ23 [extracellular] + pmet_HMR_4718 [cytosol] -> ADP [cytosol] + D-4-phosphopantothenate [cytosol] + H+ [cytosol]
   Genes: PANK2

34. (No3)
   0.00013103 prot_Q8TE04 [extracellular] + pmet_HMR_4718 [cytosol] -> ADP [cytosol] + D-4-phosphopantothenate [cytosol] + H+ [cytosol]
   Genes: PANK1

35. (No4)
   0.00013103 prot_Q9NVE7 [extracellular] + pmet_HMR_4718 [cytosol] -> ADP [cytosol] + D-4-phosphopantothenate [cytosol] + H+ [cytosol]
   Genes: PANK4

36. (No1)
   CoA [lysosome] + H2O [lysosome] + 1.1574e-06 prot_P11117 [extracellular] -> dephospho-CoA [lysosome] + Pi [lysosome]
   Genes: ACP2

37. (arm)
   (R)-4-phosphopantothenoyl-cysteine + ADP + H+ -> pmet_HMR_4731  (mitochondria)
   Genes: PANK3 or PANK2 or PANK1 or PANK4

38. (No1)
   1.0927 prot_Q9H999 [extracellular] + pmet_HMR_4731 [mitochondria] -> ATP [mitochondria] + N-pantothenoylcysteine [mitochondria]
   Genes: PANK3

39. (reversible) (arm)
   ATP + N-pantothenoylcysteine -> pmet_HMR_4731_REV  (mitochondria)
   Genes: PANK3 or PANK2 or PANK1 or PANK4

40. (reversible) (No1)
   0.00013103 prot_Q9H999 [extracellular] + pmet_HMR_4731_REV [mitochondria] -> (R)-4-phosphopantothenoyl-cysteine [mitochondria] + ADP [mitochondria] + H+ [mitochondria]
   Genes: PANK3

41. (No1)
   (R)-4-phosphopantothenoyl-cysteine [mitochondria] + H+ [mitochondria] + 9.5785e-05 prot_Q96CD2 [extracellular] -> CO2 [mitochondria] + phosphopantetheine [mitochondria]
   Genes: PPCDC

42. (reversible) (No2)
   0.00013103 prot_Q9BZ23 [extracellular] + pmet_HMR_4731_REV [mitochondria] -> (R)-4-phosphopantothenoyl-cysteine [mitochondria] + ADP [mitochondria] + H+ [mitochondria]
   Genes: PANK2

43. (reversible) (No3)
   0.00013103 prot_Q8TE04 [extracellular] + pmet_HMR_4731_REV [mitochondria] -> (R)-4-phosphopantothenoyl-cysteine [mitochondria] + ADP [mitochondria] + H+ [mitochondria]
   Genes: PANK1

44. (reversible) (No4)
   0.00013103 prot_Q9NVE7 [extracellular] + pmet_HMR_4731_REV [mitochondria] -> (R)-4-phosphopantothenoyl-cysteine [mitochondria] + ADP [mitochondria] + H+ [mitochondria]
   Genes: PANK4

45. (No2)
   1.0927 prot_Q9BZ23 [extracellular] + pmet_HMR_4731 [mitochondria] -> ATP [mitochondria] + N-pantothenoylcysteine [mitochondria]
   Genes: PANK2

46. (No3)
   1.0927 prot_Q8TE04 [extracellular] + pmet_HMR_4731 [mitochondria] -> ATP [mitochondria] + N-pantothenoylcysteine [mitochondria]
   Genes: PANK1

47. (No4)
   1.0927 prot_Q9NVE7 [extracellular] + pmet_HMR_4731 [mitochondria] -> ATP [mitochondria] + N-pantothenoylcysteine [mitochondria]
   Genes: PANK4

Subsystem: Pantothenate and CoA biosynthesis